A KEGG organism pathway
Organism: Parasalinivibrio latis (Prokaryotes > Bacteria > other Gammaproteobacteria > Parasalinivibrio)
Genes are placed on KEGG's reference pathway by orthology. The organism may not use every step.
Only part of this genome's gene assignments is listed here.

Reaction sequence 1 (genes listed for only part of it)
1. L-Aspartate => 4-Phospho-L-aspartate. ATP + L-Aspartate <=> ADP + 4-Phospho-L-aspartate (R00480, EC 2.7.2.4). Catalysed by aspartate kinase: NF212_23570; bifunctional aspartokinase / homoserine dehydrogenase 1: thrA (NF212_14500).
2. 4-Phospho-L-aspartate => L-Aspartate 4-semialdehyde. L-Aspartate 4-semialdehyde + Orthophosphate + NADP+ <=> 4-Phospho-L-aspartate + NADPH + H+ (R02291, EC 1.2.1.11). Catalysed by aspartate-semialdehyde dehydrogenase: NF212_12825.
3. L-Aspartate 4-semialdehyde => (2S,4S)-4-Hydroxy-2,3,4,5-tetrahydrodipicolinate. L-Aspartate 4-semialdehyde + Pyruvate <=> (2S,4S)-4-Hydroxy-2,3,4,5-tetrahydrodipicolinate + H2O (R10147, EC 4.3.3.7). Catalysed by 4-hydroxy-tetrahydrodipicolinate synthase: dapA (NF212_13405).
4. (2S,4S)-4-Hydroxy-2,3,4,5-tetrahydrodipicolinate => 2,3,4,5-Tetrahydrodipicolinate. 2,3,4,5-Tetrahydrodipicolinate + NAD+ + H2O <=> (2S,4S)-4-Hydroxy-2,3,4,5-tetrahydrodipicolinate + NADH + H+ (R04198, EC 1.17.1.8). Catalysed by 4-hydroxy-tetrahydrodipicolinate reductase: dapB (NF212_14275). Alternatively: 2,3,4,5-Tetrahydrodipicolinate + NADP+ + H2O <=> (2S,4S)-4-Hydroxy-2,3,4,5-tetrahydrodipicolinate + NADPH + H+ (R04199, EC 1.17.1.8). Catalysed by 4-hydroxy-tetrahydrodipicolinate reductase: dapB.
5. 2,3,4,5-Tetrahydrodipicolinate => N-Succinyl-2-L-amino-6-oxoheptanedioate. Succinyl-CoA + 2,3,4,5-Tetrahydrodipicolinate + H2O <=> CoA + N-Succinyl-2-L-amino-6-oxoheptanedioate (R04365, EC 2.3.1.117). Catalysed by 2,3,4,5-tetrahydropyridine-2,6-dicarboxylate N-succinyltransferase: dapD (NF212_03495).
6. N-Succinyl-2-L-amino-6-oxoheptanedioate => N-Succinyl-LL-2,6-diaminoheptanedioate. Reaction R04475.
7. N-Succinyl-LL-2,6-diaminoheptanedioate => LL-2,6-Diaminoheptanedioate. N-Succinyl-LL-2,6-diaminoheptanedioate + H2O <=> Succinate + LL-2,6-Diaminoheptanedioate (R02734, EC 3.5.1.18). Catalysed by succinyl-diaminopimelate desuccinylase: dapE (NF212_13385).
8. LL-2,6-Diaminoheptanedioate <=> meso-2,6-Diaminoheptanedioate (R02735, EC 5.1.1.7). Catalysed by diaminopimelate epimerase: dapF (NF212_16705).
9. meso-2,6-Diaminoheptanedioate => L-Lysine. meso-2,6-Diaminoheptanedioate <=> L-Lysine + CO2 (R00451, EC 4.1.1.20). Catalysed by diaminopimelate decarboxylase: lysA (NF212_16710).

Reaction sequence 2 (genes listed for only part of it)
1. Pyruvate => (S)-2-Acetolactate. (S)-2-Acetolactate + CO2 <=> 2 Pyruvate (R00226, EC 2.2.1.6). Catalysed by acetolactate synthase I/III small subunit: ilvN (NF212_15130); acetolactate synthase II small subunit: ilvM (NF212_17035).
2. (S)-2-Acetolactate <=> 3-Hydroxy-3-methyl-2-oxobutanoic acid (R05071, EC 1.1.1.86). Catalysed by ketol-acid reductoisomerase: ilvC (NF212_00130).
3. 3-Hydroxy-3-methyl-2-oxobutanoic acid => (R)-2,3-Dihydroxy-3-methylbutanoate. (R)-2,3-Dihydroxy-3-methylbutanoate + NADP+ <=> 3-Hydroxy-3-methyl-2-oxobutanoic acid + NADPH + H+ (R04440, EC 1.1.1.86). Catalysed by ketol-acid reductoisomerase: ilvC.
- Alternative to steps 2-3: (S)-2-Acetolactate => (R)-2,3-Dihydroxy-3-methylbutanoate. (R)-2,3-Dihydroxy-3-methylbutanoate + NADP+ <=> (S)-2-Acetolactate + NADPH + H+ (R04439, EC 1.1.1.86). Catalysed by ketol-acid reductoisomerase: ilvC.
4. (R)-2,3-Dihydroxy-3-methylbutanoate => 3-Methyl-2-oxobutanoic acid. (R)-2,3-Dihydroxy-3-methylbutanoate <=> 3-Methyl-2-oxobutanoic acid + H2O (R04441, EC 4.2.1.9). Catalysed by dihydroxy-acid dehydratase: ilvD (NF212_17045).
5. 3-Methyl-2-oxobutanoic acid <=> L-Valine. Reaction R01214.
6. New starting compound: 2-Oxobutanoate => (S)-2-Aceto-2-hydroxybutanoate. Pyruvate + 2-Oxobutanoate <=> (S)-2-Aceto-2-hydroxybutanoate + CO2 (R08648, EC 2.2.1.6). Catalysed by acetolactate synthase I/III small subunit: ilvN; acetolactate synthase II small subunit: ilvM.
7. (S)-2-Aceto-2-hydroxybutanoate <=> (R)-3-Hydroxy-3-methyl-2-oxopentanoate (R05069, EC 1.1.1.86). Catalysed by ketol-acid reductoisomerase: ilvC.
8. (R)-3-Hydroxy-3-methyl-2-oxopentanoate => (R)-2,3-Dihydroxy-3-methylpentanoate. (R)-2,3-Dihydroxy-3-methylpentanoate + NADP+ <=> (R)-3-Hydroxy-3-methyl-2-oxopentanoate + NADPH + H+ (R05068, EC 1.1.1.86). Catalysed by ketol-acid reductoisomerase: ilvC.
9. (R)-2,3-Dihydroxy-3-methylpentanoate => (S)-3-Methyl-2-oxopentanoic acid. (R)-2,3-Dihydroxy-3-methylpentanoate <=> (S)-3-Methyl-2-oxopentanoic acid + H2O (R05070, EC 4.2.1.9). Catalysed by dihydroxy-acid dehydratase: ilvD.
10. (S)-3-Methyl-2-oxopentanoic acid <=> L-Isoleucine. Reaction R02199.

Reaction sequence 3
1. Phosphoenolpyruvate + D-Erythrose 4-phosphate => 2-Dehydro-3-deoxy-D-arabino-heptonate 7-phosphate. Phosphoenolpyruvate + D-Erythrose 4-phosphate + H2O <=> 2-Dehydro-3-deoxy-D-arabino-heptonate 7-phosphate + Orthophosphate (R01826, EC 2.5.1.54). Catalysed by 3-deoxy-7-phosphoheptulonate synthase: aroF (NF212_10840).
2. 2-Dehydro-3-deoxy-D-arabino-heptonate 7-phosphate => 3-Dehydroquinate. 2-Dehydro-3-deoxy-D-arabino-heptonate 7-phosphate <=> 3-Dehydroquinate + Orthophosphate (R03083, EC 4.2.3.4). Catalysed by 3-dehydroquinate synthase: aroB (NF212_01070).
3. 3-Dehydroquinate => 3-Dehydroshikimate. 3-Dehydroquinate <=> 3-Dehydroshikimate + H2O (R03084, EC 4.2.1.10). Catalysed by 3-dehydroquinate dehydratase II: aroQ (NF212_15680), aroQ (NF212_23190).
4. 3-Dehydroshikimate => Shikimate. Shikimate + NADP+ <=> 3-Dehydroshikimate + NADPH + H+ (R02413, EC 1.1.1.25). Catalysed by shikimate dehydrogenase: aroE (NF212_16915).
5. Shikimate => Shikimate 3-phosphate. ATP + Shikimate <=> ADP + Shikimate 3-phosphate (R02412, EC 2.7.1.71). Catalysed by shikimate kinase: aroK (NF212_01065).
6. Shikimate 3-phosphate => 5-O-(1-Carboxyvinyl)-3-phosphoshikimate. Phosphoenolpyruvate + Shikimate 3-phosphate <=> Orthophosphate + 5-O-(1-Carboxyvinyl)-3-phosphoshikimate (R03460, EC 2.5.1.19). Catalysed by 3-phosphoshikimate 1-carboxyvinyltransferase: aroA (NF212_06140).
7. 5-O-(1-Carboxyvinyl)-3-phosphoshikimate => Chorismate. 5-O-(1-Carboxyvinyl)-3-phosphoshikimate <=> Chorismate + Orthophosphate (R01714, EC 4.2.3.5). Catalysed by chorismate synthase: aroC (NF212_12860).

Reaction sequence 4 (genes listed for only part of it)
1. 5-Phospho-alpha-D-ribose 1-diphosphate => 1-(5-Phospho-D-ribosyl)-ATP. 1-(5-Phospho-D-ribosyl)-ATP + Diphosphate <=> ATP + 5-Phospho-alpha-D-ribose 1-diphosphate (R01071, EC 2.4.2.17). Catalysed by ATP phosphoribosyltransferase: hisG (NF212_11810).
2. 1-(5-Phospho-D-ribosyl)-ATP => Phosphoribosyl-AMP. 1-(5-Phospho-D-ribosyl)-ATP + H2O <=> Phosphoribosyl-AMP + Diphosphate (R04035, EC 3.6.1.31). Catalysed by phosphoribosyl-AMP cyclohydrolase / phosphoribosyl-ATP pyrophosphohydrolase: hisIE (NF212_11845).
3. Phosphoribosyl-AMP => 5-(5-Phospho-D-ribosylaminoformimino)-1-(5-phosphoribosyl)-imidazole-4-carboxamide. Phosphoribosyl-AMP + H2O <=> 5-(5-Phospho-D-ribosylaminoformimino)-1-(5-phosphoribosyl)-imidazole-4-carboxamide (R04037, EC 3.5.4.19). Catalysed by phosphoribosyl-AMP cyclohydrolase / phosphoribosyl-ATP pyrophosphohydrolase: hisIE.
4. 5-(5-Phospho-D-ribosylaminoformimino)-1-(5-phosphoribosyl)-imidazole-4-carboxamide => N-(5'-Phospho-D-1'-ribulosylformimino)-5-amino-1-(5''-phospho-D-ribosyl)-4-imidazolecarboxamide. Reaction R04640.
5. N-(5'-Phospho-D-1'-ribulosylformimino)-5-amino-1-(5''-phospho-D-ribosyl)-4-imidazolecarboxamide => D-erythro-1-(Imidazol-4-yl)glycerol 3-phosphate. N-(5'-Phospho-D-1'-ribulosylformimino)-5-amino-1-(5''-phospho-D-ribosyl)-4-imidazolecarboxamide + L-Glutamine <=> D-erythro-1-(Imidazol-4-yl)glycerol 3-phosphate + 1-(5'-Phosphoribosyl)-5-amino-4-imidazolecarboxamide + L-Glutamate (R04558, EC 4.3.2.10). Catalysed by imidazole glycerol-phosphate synthase subunit HisF: hisF (NF212_11840); imidazole glycerol-phosphate synthase subunit HisH: hisH (NF212_11830).
6. D-erythro-1-(Imidazol-4-yl)glycerol 3-phosphate => 3-(Imidazol-4-yl)-2-oxopropyl phosphate. D-erythro-1-(Imidazol-4-yl)glycerol 3-phosphate <=> 3-(Imidazol-4-yl)-2-oxopropyl phosphate + H2O (R03457, EC 4.2.1.19). Catalysed by imidazoleglycerol-phosphate dehydratase / histidinol-phosphatase: hisB (NF212_11825).
7. 3-(Imidazol-4-yl)-2-oxopropyl phosphate => L-Histidinol phosphate. L-Histidinol phosphate + 2-Oxoglutarate <=> 3-(Imidazol-4-yl)-2-oxopropyl phosphate + L-Glutamate (R03243, EC 2.6.1.9). Catalysed by histidinol-phosphate aminotransferase: hisC (NF212_11820).
8. L-Histidinol phosphate => L-Histidinol. L-Histidinol phosphate + H2O <=> L-Histidinol + Orthophosphate (R03013, EC 3.1.3.15). Catalysed by imidazoleglycerol-phosphate dehydratase / histidinol-phosphatase: hisB; histidinol-phosphatase: hisN (NF212_17220).
9. L-Histidinol => L-Histidinal. L-Histidinol + NAD+ <=> L-Histidinal + NADH + H+ (R03012, EC 1.1.1.23). Catalysed by histidinol dehydrogenase: hisD (NF212_11815).
10. L-Histidinal => L-Histidine. L-Histidinal + H2O + NAD+ <=> L-Histidine + NADH + H+ (R01163, EC 1.1.1.23). Catalysed by histidinol dehydrogenase: hisD.

Reaction sequence 5
1. Glycerone phosphate <=> D-Glyceraldehyde 3-phosphate. D-Glyceraldehyde 3-phosphate <=> Glycerone phosphate (R01015, EC 5.3.1.1). Catalysed by triosephosphate isomerase (TIM): tpiA (NF212_00865).
2. D-Glyceraldehyde 3-phosphate <=> 3-Phospho-D-glyceroyl phosphate. D-Glyceraldehyde 3-phosphate + Orthophosphate + NAD+ <=> 3-Phospho-D-glyceroyl phosphate + NADH + H+ (R01061, EC 1.2.1.12). Catalysed by glyceraldehyde 3-phosphate dehydrogenase (phosphorylating): NF212_08470.
3. 3-Phospho-D-glyceroyl phosphate <=> 3-Phospho-D-glycerate. ATP + 3-Phospho-D-glycerate <=> ADP + 3-Phospho-D-glyceroyl phosphate (R01512, EC 2.7.2.3). Catalysed by phosphoglycerate kinase: NF212_02570.
4. 3-Phospho-D-glycerate <=> 2-Phospho-D-glycerate. 2-Phospho-D-glycerate <=> 3-Phospho-D-glycerate (R01518, EC 5.4.2.12). Catalysed by 2,3-bisphosphoglycerate-independent phosphoglycerate mutase: gpmM (NF212_15715).
5. 2-Phospho-D-glycerate <=> Phosphoenolpyruvate. 2-Phospho-D-glycerate <=> Phosphoenolpyruvate + H2O (R00658, EC 4.2.1.11). Catalysed by enolase 1/2/3: eno (NF212_02880).
6. Phosphoenolpyruvate => Pyruvate. ATP + Pyruvate <=> ADP + Phosphoenolpyruvate (R00200, EC 2.7.1.40). Catalysed by pyruvate kinase: pyk (NF212_06250), pykF (NF212_15115).

Reaction sequence 6
1. L-Aspartate => 4-Phospho-L-aspartate. Reaction R00480 (NF212_23570, thrA), as in step 1 of reaction sequence 1.
2. 4-Phospho-L-aspartate => L-Aspartate 4-semialdehyde. Reaction R02291 (NF212_12825), as in step 2 of reaction sequence 1.
3. L-Aspartate 4-semialdehyde => L-Homoserine. L-Homoserine + NAD+ <=> L-Aspartate 4-semialdehyde + NADH + H+ (R01773, EC 1.1.1.3). Catalysed by bifunctional aspartokinase / homoserine dehydrogenase 1: thrA. Alternatively: L-Homoserine + NADP+ <=> L-Aspartate 4-semialdehyde + NADPH + H+ (R01775, EC 1.1.1.3). Catalysed by bifunctional aspartokinase / homoserine dehydrogenase 1: thrA.
4. L-Homoserine => O-Phospho-L-homoserine. ATP + L-Homoserine <=> ADP + O-Phospho-L-homoserine (R01771, EC 2.7.1.39). Catalysed by homoserine kinase: thrB (NF212_14495).
5. O-Phospho-L-homoserine => L-Threonine. O-Phospho-L-homoserine + H2O <=> L-Threonine + Orthophosphate (R01466, EC 4.2.3.1). Catalysed by threonine synthase: thrC (NF212_14490).

Reaction sequence 7
1. D-Fructose 6-phosphate + D-Glyceraldehyde 3-phosphate <=> D-Erythrose 4-phosphate + D-Xylulose 5-phosphate (R01067, EC 2.2.1.1). Catalysed by transketolase: tkt (NF212_02555).
2. D-Erythrose 4-phosphate + D-Fructose 6-phosphate <=> Sedoheptulose 7-phosphate + D-Glyceraldehyde 3-phosphate. Sedoheptulose 7-phosphate + D-Glyceraldehyde 3-phosphate <=> D-Erythrose 4-phosphate + D-Fructose 6-phosphate (R08575, EC 2.2.1.2). Catalysed by transaldolase: tal (NF212_23620).
3. Sedoheptulose 7-phosphate + D-Glyceraldehyde 3-phosphate <=> D-Ribose 5-phosphate + D-Xylulose 5-phosphate (R01641, EC 2.2.1.1). Catalysed by transketolase: tkt.
4. D-Xylulose 5-phosphate <=> D-Ribulose 5-phosphate. D-Ribulose 5-phosphate <=> D-Xylulose 5-phosphate (R01529, EC 5.1.3.1). Catalysed by ribulose-phosphate 3-epimerase: rpe (NF212_01090).
5. D-Ribulose 5-phosphate <=> D-Ribose 5-phosphate. D-Ribose 5-phosphate <=> D-Ribulose 5-phosphate (R01056, EC 5.3.1.6). Catalysed by ribose 5-phosphate isomerase A: rpiA (NF212_02610).

Reaction sequence 8
1. Chorismate <=> Prephenate (R01715, EC 5.4.99.5). Catalysed by chorismate mutase / prephenate dehydratase: pheA (NF212_03425); chorismate mutase / prephenate dehydrogenase: tyrA (NF212_03420).
2. Prephenate => Phenylpyruvate. Prephenate <=> Phenylpyruvate + H2O + CO2 (R01373, EC 4.2.1.51). Catalysed by chorismate mutase / prephenate dehydratase: pheA.
3. Phenylpyruvate => L-Phenylalanine. L-Phenylalanine + 2-Oxoglutarate <=> Phenylpyruvate + L-Glutamate (R00694, EC 2.6.1.57, 2.6.1.9). Catalysed by histidinol-phosphate aminotransferase: hisC; aromatic-amino-acid transaminase: NF212_07500.

Reaction sequence 9
1. Chorismate => Prephenate. Reaction R01715 (pheA, tyrA), as in step 1 of reaction sequence 8.
2. Prephenate => 3-(4-Hydroxyphenyl)pyruvate. Prephenate + NAD+ <=> 3-(4-Hydroxyphenyl)pyruvate + CO2 + NADH + H+ (R01728, EC 1.3.1.12). Catalysed by chorismate mutase / prephenate dehydrogenase: tyrA.
3. 3-(4-Hydroxyphenyl)pyruvate => L-Tyrosine. L-Tyrosine + 2-Oxoglutarate <=> 3-(4-Hydroxyphenyl)pyruvate + L-Glutamate (R00734, EC 2.6.1.57, 2.6.1.9). Catalysed by histidinol-phosphate aminotransferase: hisC; aromatic-amino-acid transaminase: NF212_07500.

Reaction sequence 10
1. Oxaloacetate + Acetyl-CoA => Citrate. Citrate + CoA <=> Acetyl-CoA + H2O + Oxaloacetate (R00351, EC 2.3.3.5). Catalysed by 2-methylcitrate synthase: prpC (NF212_07140).
2. Citrate => Isocitrate. Citrate <=> cis-Aconitate + H2O (R01325, EC 4.2.1.3). Catalysed by aconitate hydratase 2 / 2-methylisocitrate dehydratase: acnB (NF212_02205). Then: Isocitrate <=> cis-Aconitate + H2O (R01900, EC 4.2.1.3). Catalysed by aconitate hydratase 2 / 2-methylisocitrate dehydratase: acnB. Alternatively: Citrate <=> Isocitrate (R01324, EC 4.2.1.3). Catalysed by aconitate hydratase 2 / 2-methylisocitrate dehydratase: acnB.
3. Isocitrate => 2-Oxoglutarate. Isocitrate + NADP+ <=> Oxalosuccinate + NADPH + H+ (R01899, EC 1.1.1.42). Catalysed by isocitrate dehydrogenase: icd (NF212_05915). Then: Oxalosuccinate <=> 2-Oxoglutarate + CO2 (R00268, EC 1.1.1.42). Catalysed by isocitrate dehydrogenase: icd. Alternatively: Isocitrate + NADP+ <=> 2-Oxoglutarate + CO2 + NADPH + H+ (R00267, EC 1.1.1.42). Catalysed by isocitrate dehydrogenase: icd.

Reaction sequence 11 (genes listed for only part of it)
1. L-Glutamate => L-Glutamyl 5-phosphate. ATP + L-Glutamate <=> ADP + L-Glutamyl 5-phosphate (R00239, EC 2.7.2.11). Catalysed by glutamate 5-kinase: proB (NF212_04595).
2. L-Glutamyl 5-phosphate => L-Glutamate 5-semialdehyde. Reaction R03313.
3. L-Glutamate 5-semialdehyde => (S)-1-Pyrroline-5-carboxylate. L-Glutamate 5-semialdehyde <=> (S)-1-Pyrroline-5-carboxylate + H2O (R03314). Non-enzymatic.
4. (S)-1-Pyrroline-5-carboxylate => L-Proline. L-Proline + NADP+ <=> (S)-1-Pyrroline-5-carboxylate + NADPH + H+ (R01251, EC 1.5.1.2). Catalysed by pyrroline-5-carboxylate reductase: proC (NF212_02490).

Reaction sequence 12 (genes listed for only part of it)
1. L-Aspartate => 4-Phospho-L-aspartate. Reaction R00480 (NF212_23570, thrA), as in step 1 of reaction sequence 1.
2. 4-Phospho-L-aspartate => L-Aspartate 4-semialdehyde. Reaction R02291 (NF212_12825), as in step 2 of reaction sequence 1.
3. L-Aspartate 4-semialdehyde => L-Homoserine. Reaction R01773 (thrA), as in step 3 of reaction sequence 6. Alternatively: Reaction R01775 (thrA), as in step 3 of reaction sequence 6.
4. L-Homoserine => O-Succinyl-L-homoserine. Succinyl-CoA + L-Homoserine <=> CoA + O-Succinyl-L-homoserine (R01777, EC 2.3.1.46). Catalysed by homoserine O-succinyltransferase/O-acetyltransferase: metA (NF212_15505).
5. O-Succinyl-L-homoserine => L-Cystathionine. Reaction R03260.
6. From the product of step 3: L-Homoserine => O-Phospho-L-homoserine. Reaction R01771 (thrB), as in step 4 of reaction sequence 6.
7. O-Phospho-L-homoserine => L-Cystathionine. Reaction R13363.
8. L-Cystathionine => L-Homocysteine. Reaction R01286.
9. L-Homocysteine => L-Methionine. 5-Methyltetrahydrofolate + L-Homocysteine <=> Tetrahydrofolate + L-Methionine (R00946, EC 2.1.1.13). Catalysed by 5-methyltetrahydrofolate--homocysteine methyltransferase: metH (NF212_15495). Alternatively: 5-Methyltetrahydropteroyltri-L-glutamate + L-Homocysteine <=> Tetrahydropteroyltri-L-glutamate + L-Methionine (R04405, EC 2.1.1.14). Catalysed by 5-methyltetrahydropteroyltriglutamate--homocysteine methyltransferase: metE (NF212_07440).

Reaction sequence 13 (genes listed for only part of it)
1. L-Glutamate => N-Acetyl-L-glutamate. Acetyl-CoA + L-Glutamate <=> CoA + N-Acetyl-L-glutamate (R00259, EC 2.3.1.1). Catalysed by argininosuccinate lyase / amino-acid N-acetyltransferase: argH (NF212_01005); amino-acid N-acetyltransferase: argA (NF212_13870).
2. N-Acetyl-L-glutamate => N-Acetyl-L-glutamate 5-phosphate. ATP + N-Acetyl-L-glutamate <=> ADP + N-Acetyl-L-glutamate 5-phosphate (R02649, EC 2.7.2.8). Catalysed by acetylglutamate kinase: argB (NF212_00995).
3. N-Acetyl-L-glutamate 5-phosphate => N-Acetyl-L-glutamate 5-semialdehyde. N-Acetyl-L-glutamate 5-semialdehyde + Orthophosphate + NADP+ <=> N-Acetyl-L-glutamate 5-phosphate + NADPH + H+ (R03443, EC 1.2.1.38). Catalysed by N-acetyl-gamma-glutamyl-phosphate reductase: argC (NF212_00990).
4. N-Acetyl-L-glutamate 5-semialdehyde => N-Acetylornithine. Reaction R02283.
5. N-Acetylornithine => L-Ornithine. Reaction R00669 or R02282.

Reaction sequence 14 (genes listed for only part of it)
1. Pyruvate => (R)-2-Methylmalate. Reaction R07399.
2. (R)-2-Methylmalate => 2-Methylmaleate. (R)-2-Methylmalate <=> 2-Methylmaleate + H2O (R03896, EC 4.2.1.35). Catalysed by 3-isopropylmalate/(R)-2-methylmalate dehydratase large subunit: leuC (NF212_15170); 3-isopropylmalate/(R)-2-methylmalate dehydratase small subunit: leuD (NF212_15175).
3. 2-Methylmaleate => D-erythro-3-Methylmalate. 2-Methylmaleate + H2O <=> D-erythro-3-Methylmalate (R03898, EC 4.2.1.35). Catalysed by 3-isopropylmalate/(R)-2-methylmalate dehydratase large subunit: leuC; 3-isopropylmalate/(R)-2-methylmalate dehydratase small subunit: leuD.
4. D-erythro-3-Methylmalate => 2-Oxobutanoate. 2-Oxobutanoate + CO2 + NADH + H+ <=> D-erythro-3-Methylmalate + NAD+ (R00994, EC 1.1.1.85). Catalysed by 3-isopropylmalate dehydrogenase: leuB (NF212_15165).

Reaction sequence 15 (genes listed for only part of it)
1. 3-Phospho-D-glycerate <=> 3-Phosphonooxypyruvate. Reaction R01513.
2. 3-Phosphonooxypyruvate <=> O-Phospho-L-serine. O-Phospho-L-serine + 2-Oxoglutarate <=> 3-Phosphonooxypyruvate + L-Glutamate (R04173, EC 2.6.1.52). Catalysed by phosphoserine aminotransferase: serC (NF212_06125).
3. O-Phospho-L-serine => L-Serine. O-Phospho-L-serine + H2O <=> L-Serine + Orthophosphate (R00582, EC 3.1.3.3). Catalysed by phosphoserine phosphatase: serB (NF212_03545).

Reaction sequence 16 (genes listed for only part of it)
1. D-Ribulose 5-phosphate + Formaldehyde <=> D-arabino-Hex-3-ulose 6-phosphate. Reaction R05338.
2. D-arabino-Hex-3-ulose 6-phosphate <=> D-Fructose 6-phosphate. Reaction R05339.
3. D-Fructose 6-phosphate <=> D-Fructose 1,6-bisphosphate. ATP + D-Fructose 6-phosphate <=> ADP + D-Fructose 1,6-bisphosphate (R00756, EC 2.7.1.11). Catalysed by 6-phosphofructokinase 1: pfkA (NF212_00835).
4. D-Fructose 1,6-bisphosphate <=> D-Glyceraldehyde 3-phosphate. D-Fructose 1,6-bisphosphate <=> Glycerone phosphate + D-Glyceraldehyde 3-phosphate (R01068, EC 4.1.2.13). Catalysed by fructose-bisphosphate aldolase, class II: fbaA (NF212_02575).

Further reactions
- N-(L-Arginino)succinate => L-Arginine + Fumarate. N-(L-Arginino)succinate <=> Fumarate + L-Arginine (R01086, EC 4.3.2.1). Catalysed by argininosuccinate lyase: argH (NF212_07000); argininosuccinate lyase / amino-acid N-acetyltransferase: argH.
- L-Threonine => 2-Oxobutanoate. L-Threonine <=> 2-Oxobutanoate + Ammonia (R00996, EC 4.3.1.19). Catalysed by threonine dehydratase: eutB (NF212_08740), ilvA (NF212_17050).
- L-Methionine => S-Adenosyl-L-methionine. Orthophosphate + Diphosphate + S-Adenosyl-L-methionine <=> ATP + L-Methionine + H2O (R00177, EC 2.5.1.6). Catalysed by S-adenosylmethionine synthetase: metK (NF212_02550).
- Indoleglycerol phosphate => L-Tryptophan. L-Serine + Indoleglycerol phosphate <=> L-Tryptophan + D-Glyceraldehyde 3-phosphate + H2O (R02722, EC 4.2.1.20). Catalysed by tryptophan synthase alpha chain: trpA (NF212_10870).
- L-Arginine => L-Ornithine + Urea. L-Arginine + H2O <=> L-Ornithine + Urea (R00551, EC 3.5.3.1). Catalysed by arginase: rocF (NF212_07175).
- Prephenate => L-Arogenate. Oxaloacetate + L-Arogenate <=> L-Aspartate + Prephenate (R01731, EC 2.6.1.57). Catalysed by aromatic-amino-acid transaminase: NF212_07500.
- L-Arogenate => L-Phenylalanine. L-Arogenate <=> L-Phenylalanine + H2O + CO2 (R00691, EC 4.2.1.51). Catalysed by chorismate mutase / prephenate dehydratase: pheA.
- L-Serine => O-Acetyl-L-serine. L-Serine + Acetyl-CoA <=> O-Acetyl-L-serine + CoA (R00586, EC 2.3.1.30). Catalysed by serine O-acetyltransferase: cysE (NF212_15695).
- L-Aspartate 4-semialdehyde => L-2,4-Diaminobutanoate. L-Glutamate + L-Aspartate 4-semialdehyde <=> 2-Oxoglutarate + L-2,4-Diaminobutanoate (R06977, EC 2.6.1.76). Catalysed by diaminobutyrate-2-oxoglutarate transaminase: ectB (NF212_23580).
- 3-Methyl-2-oxobutanoic acid => alpha-Isopropylmalate. alpha-Isopropylmalate + CoA <=> Acetyl-CoA + 3-Methyl-2-oxobutanoic acid + H2O (R01213, EC 2.3.3.13). Catalysed by 2-isopropylmalate synthase: leuA (NF212_15160).
- alpha-Isopropylmalate => (2R,3S)-3-Isopropylmalate. (2R,3S)-3-Isopropylmalate <=> alpha-Isopropylmalate (R10170, EC 4.2.1.33). Catalysed by 3-isopropylmalate/(R)-2-methylmalate dehydratase large subunit: leuC; 3-isopropylmalate/(R)-2-methylmalate dehydratase small subunit: leuD.
- (2R,3S)-3-Isopropylmalate => 4-Methyl-2-oxopentanoate. (2R,3S)-3-Isopropylmalate + NAD+ <=> 4-Methyl-2-oxopentanoate + CO2 + NADH + H+ (R10052, EC 1.1.1.85). Catalysed by 3-isopropylmalate dehydrogenase: leuB.
- L-Aspartate => L-Asparagine. ATP + L-Aspartate + Ammonia <=> AMP + Diphosphate + L-Asparagine (R00483, EC 6.3.1.1). Catalysed by aspartate--ammonia ligase: asnA (NF212_09865).
- L-Aspartate => L-Asparagine. ATP + L-Aspartate + L-Glutamine + H2O <=> AMP + Diphosphate + L-Asparagine + L-Glutamate (R00578, EC 6.3.5.4). Catalysed by asparagine synthase (glutamine-hydrolysing): asnB (NF212_12120).
- L-Glutamine => L-Glutamate. 2 L-Glutamate + NADP+ <=> L-Glutamine + 2-Oxoglutarate + NADPH + H+ (R00114, EC 1.4.1.13). Catalysed by glutamate synthase (NADPH) large chain: gltB (NF212_14545), gltB (NF212_14555).
- L-Threonine <=> Glycine. L-Threonine <=> Glycine + Acetaldehyde (R00751, EC 4.1.2.48). Catalysed by threonine aldolase: ltaE (NF212_03350).
- L-Serine => Pyruvate. L-Serine <=> Pyruvate + Ammonia (R00220, EC 4.3.1.19). Catalysed by threonine dehydratase: eutB, ilvA.
- 2-Oxoglutarate <=> L-Glutamate. L-Alanine + 2-Oxoglutarate <=> Pyruvate + L-Glutamate (R00258, EC 2.6.1.2). Catalysed by alanine-synthesizing transaminase: NF212_05415.
- (S)-1-Pyrroline-5-carboxylate => L-Proline. L-Proline + NAD+ <=> (S)-1-Pyrroline-5-carboxylate + NADH + H+ (R01248, EC 1.5.1.2). Catalysed by pyrroline-5-carboxylate reductase: proC.
- L-Phenylalanine => L-Tyrosine. Tetrahydrobiopterin + L-Phenylalanine + Oxygen <=> Dihydrobiopterin + L-Tyrosine + H2O (R01795, EC 1.14.16.1). Catalysed by phenylalanine-4-hydroxylase: phhA (NF212_23965).
- L-Histidinol => L-Histidine. L-Histidinol + 2 NAD+ + H2O <=> L-Histidine + 2 NADH + 2 H+ (R01158, EC 1.1.1.23). Catalysed by histidinol dehydrogenase: hisD.

The pathway described above: Biosynthesis of amino acids - Parasalinivibrio latis
KEGG pathway plas01230
Class: Pathway map

Modules complete in this genome
- Valine/isoleucine biosynthesis, pyruvate => valine / 2-oxobutanoate => isoleucine (M00019)
- Cysteine biosynthesis, serine => cysteine (M00021)
- Shikimate pathway, phosphoenolpyruvate + erythrose-4P => chorismate (M00022)
- Tryptophan biosynthesis, chorismate => tryptophan (M00023)
- Phenylalanine biosynthesis, chorismate => phenylpyruvate => phenylalanine (M00024)
- Tyrosine biosynthesis, chorismate => HPP => tyrosine (M00025)
- Histidine biosynthesis, PRPP => histidine (M00026)
- Ectoine biosynthesis, aspartate => ectoine (M00033)
- Citrate cycle, first carbon oxidation, oxaloacetate => 2-oxoglutarate (M00010)
- Glycolysis, core module involving three-carbon compounds (M00002)
- Pentose phosphate pathway, non-oxidative phase, fructose-6P => ribose-5P (M00007)
- Proline biosynthesis, glutamate => proline (M00015)
- Lysine biosynthesis, succinyl-DAP pathway, aspartate => lysine (M00016)
- Threonine biosynthesis, aspartate => homoserine => threonine (M00018)
- Isoleucine biosynthesis, threonine => 2-oxobutanoate => isoleucine (M00570)
- Leucine biosynthesis, 2-oxoisovalerate => 2-oxoisocaproate (M00432)
